One subsystem of Subdoligranulum_variabile (ChildrenGutMicrobialGEMs), a genome-scale metabolic model of Subdoligranulum variabile: 6 reactions.

reaction | equation | compartment | EC | gene rule | PMID
L-tryptophan:oxygen 2,3-oxidoreductase (decyclizing) | O2 + L-Tryptophan -> N-Formylkynurenine | cytosol | 1.13.11.11 | unknown gene | -
N-Formyl-L-kynurenine amidohydrolase | H2O + N-Formylkynurenine -> H+ + Formate + L-Kynurenine | cytosol | 3.5.1.9 | unknown gene | -
L-Kynurenine,NADPH:oxygen oxidoreductase (3-hydroxylating) | H+ + NADPH + O2 + L-Kynurenine -> H2O + NADP + 3-Hydroxy-L-kynurenine | cytosol | 1.14.13.9 | unknown gene | -
3-Hydroxy-L-kynurenine hydrolase | H2O + 3-Hydroxy-L-kynurenine -> H+ + L-Alanine + 3-Hydroxyanthranilate | cytosol | 3.7.1.3 | unknown gene | -
3-Hydroxyanthranilate:oxygen 3,4-oxidoreductase (decyclizing) | O2 + 3-Hydroxyanthranilate -> H+ + 2-Amino-3-carboxymuconate semialdehyde | cytosol | 1.13.11.6 | unknown gene | -
rxn02989 | 2-Amino-3-carboxymuconate semialdehyde -> H2O + Quinolinate | cytosol | - | unknown gene | -

Subsystem: Tryptophan metabolism